1262824.0 (lanl/friendlyNets): Transport
Organism: Clostridium sp. CAG:58
112 reactions and 143 genes.
The model file names no subsystems; reactions are grouped by the subsystem or pathway that their identifiers have in BiGG, VMH, KEGG or MetaCyc, so a group may be only a fragment of its pathway.

1. Transport of dicarboxylates, extracellular (rxn05561_c0), EC 2.A.56.-.-
   H+ [extracellular space] + Fumarate [extracellular space] <=> Fumarate [cytosol] + H+ [cytosol]
   Genes: CDC49198.1 or CDC46117.1 or CDC45909.1

2. D-galactose transport via ABC system (rxn05162_c0)
   Galactose [extracellular space] + H2O [cytosol] + ATP [cytosol] => Galactose [cytosol] + ADP [cytosol] + Phosphate [cytosol] + H+ [cytosol]
   Genes: CDC49694.1 or CDC49809.1 or CDC49810.1

3. Transport of succinate, extracellular (rxn05654_c0), EC 2.A.56.-.-
   Succinate [extracellular space] + H+ [extracellular space] <=> Succinate [cytosol] + H+ [cytosol]
   Genes: CDC49198.1 or CDC46117.1 or CDC45909.1

4. L-methionine R-oxide transport via ABC system (rxn05614_c0)
   L-methionine R-oxide [extracellular space] + H2O [cytosol] + ATP [cytosol] => L-methionine R-oxide [cytosol] + ADP [cytosol] + Phosphate [cytosol] + H+ [cytosol]
   Genes: (CDC44778.1 or CDC44779.1 or CDC50316.1) and (CDC44777.1 or CDC50317.1)

5. Lead (Pb+2) ABC transporter (rxn10344_c0)
   Pb [cytosol] + H2O [cytosol] + ATP [cytosol] => Pb [extracellular space] + ADP [cytosol] + Phosphate [cytosol] + H+ [cytosol]
   Genes: CDC46474.1 or CDC50525.1 or CDC50526.1 or CDC47721.1 or CDC45372.1

6. arsenobetaine transport in via proton symport (rxn05505_c0)
   ARSENOBETAINE [extracellular space] + H+ [extracellular space] <=> ARSENOBETAINE [cytosol] + H+ [cytosol]
   Genes: CDC49459.1

7. oligopeptide-transporting ATPase (rxn05542_c0), EC 3.6.3.23, 3.A.1.5.-
   L-alanylglycine [extracellular space] + H2O [cytosol] + ATP [cytosol] => L-alanylglycine [cytosol] + ADP [cytosol] + Phosphate [cytosol] + H+ [cytosol]
   Genes: CDC49719.1 or CDC50180.1 or CDC47381.1 or CDC50309.1 or CDC50303.1 or CDC50365.1 or CDC50543.1 or CDC50565.1 or CDC50184.1 or CDC48255.1 or CDC50192.1 or CDC49861.1 or CDC44395.1 or CDC50541.1

8. Dipeptide transport via ABC system (ala-thr) (rxn05545_c0), EC 3.A.1.5.-
   ala-L-Thr-L [extracellular space] + H2O [cytosol] + ATP [cytosol] => ala-L-Thr-L [cytosol] + ADP [cytosol] + Phosphate [cytosol] + H+ [cytosol]
   Genes: CDC49719.1 or CDC50180.1 or CDC47381.1 or CDC50309.1 or CDC50303.1 or CDC50365.1 or CDC50543.1 or CDC50565.1 or CDC50184.1 or CDC48255.1 or CDC50192.1 or CDC49861.1 or CDC44395.1 or CDC50541.1

9. phosphate ABC transporter permease protein (rxn11268_c0)
   PPi [cytosol] + H+ [cytosol] => PPi [extracellular space] + H+ [extracellular space]
   Genes: CDC49580.1

10. Dipeptide transport via ABC system (ala-glu) (rxn05541_c0), EC 3.A.1.5.-
   ala-L-glu-L [extracellular space] + H2O [cytosol] + ATP [cytosol] => ala-L-glu-L [cytosol] + ADP [cytosol] + Phosphate [cytosol] + H+ [cytosol]
   Genes: CDC49719.1 or CDC50180.1 or CDC47381.1 or CDC50309.1 or CDC50303.1 or CDC50365.1 or CDC50543.1 or CDC50565.1 or CDC50184.1 or CDC48255.1 or CDC50192.1 or CDC49861.1 or CDC44395.1 or CDC50541.1

11. salicin transport via PEP:Pyr PTS (rxn05647_c0)
   Phosphoenolpyruvate [cytosol] + Salicin [extracellular space] <=> Salicin-6P [cytosol] + Pyruvate [cytosol]
   Genes: CDC49814.1

12. D-glucosamine transport via PEP:Pyr PTS (rxn05569_c0)
   GLUM [extracellular space] + Phosphoenolpyruvate [cytosol] <=> D-Glucosamine phosphate [cytosol] + Pyruvate [cytosol]
   Genes: CDC49814.1

13. D-fructose transport via PEP:Pyr PTS (rxn05560_c0)
   D-Fructose [extracellular space] + Phosphoenolpyruvate [cytosol] <=> D-fructose-1-phosphate [cytosol] + Pyruvate [cytosol]
   Genes: CDC49814.1

14. mannitol transport via PEP:Pyr PTS (rxn05617_c0)
   D-Mannitol [extracellular space] + Phosphoenolpyruvate [cytosol] <=> D-mannitol-1-phosphate [cytosol] + Pyruvate [cytosol]
   Genes: CDC49814.1

15. maltose transport via PEP:Pyr PTS (rxn05607_c0)
   Maltose [extracellular space] + Phosphoenolpyruvate [cytosol] <=> maltose-6-phosphate [cytosol] + Pyruvate [cytosol]
   Genes: CDC49814.1

16. sucrose transport via PEP:Pyr PTS (rxn05655_c0)
   Sucrose [extracellular space] + Phosphoenolpyruvate [cytosol] <=> 6-Phosphosucrose [cytosol] + Pyruvate [cytosol]
   Genes: CDC49814.1

17. Galactitol transport via PEP:Pyr PTS (rxn05567_c0)
   Dulcose [extracellular space] + Phosphoenolpyruvate [cytosol] <=> Galactitol 1-phosphate [cytosol] + Pyruvate [cytosol]
   Genes: CDC49814.1

18. N-Acetyl-D-glucosamine transport via PEP:Pyr PTS (rxn05485_c0)
   N-Acetyl-D-glucosamine [extracellular space] + Phosphoenolpyruvate [cytosol] <=> Pyruvate [cytosol] + N-Acetyl-D-glucosamine 6-phosphate [cytosol]
   Genes: CDC49814.1

19. arbutin transport via PEP:Pyr PTS (rxn05501_c0)
   Ursin [extracellular space] + Phosphoenolpyruvate [cytosol] <=> Arbutin-6P [cytosol] + Pyruvate [cytosol]
   Genes: CDC49814.1

20. D-sorbitol transport via PEP:Pyr PTS (periplasm) (rxn09242_c0)
   Sorbitol [extracellular space] + Phosphoenolpyruvate [cytosol] <=> Sorbitol 6-phosphate [cytosol] + Pyruvate [cytosol]
   Genes: CDC49814.1

21. D-mannose transport via PEP:Pyr PTS (rxn05610_c0)
   D-Mannose [extracellular space] + Phosphoenolpyruvate [cytosol] <=> D-mannose-6-phosphate [cytosol] + Pyruvate [cytosol]
   Genes: CDC49814.1

22. D-glucose transport via PEP:Pyr PTS (rxn05226_c0)
   D-Glucose [extracellular space] + Phosphoenolpyruvate [cytosol] <=> D-glucose-6-phosphate [cytosol] + Pyruvate [cytosol]
   Genes: CDC49814.1 or CDC45074.1 or CDC45590.1

23. trehalose transport via PEP:Pyr PTS (rxn02005_c0)
   TRHL [extracellular space] + Phosphoenolpyruvate [cytosol] <=> Trehalose 6-phosphate [cytosol] + Pyruvate [cytosol]
   Genes: CDC49814.1

24. Cadmium-translocating P-type ATPase (rxn05516_c0), EC 3.6.3.3, 3.6.3.46, 3.A.3.-.-
   Cd2+ [cytosol] + H2O [cytosol] + ATP [cytosol] => Cd2+ [extracellular space] + ADP [cytosol] + Phosphate [cytosol] + H+ [cytosol]
   Genes: CDC46474.1 or CDC50525.1 or CDC50526.1 or CDC47721.1 or CDC45372.1

25. Cob(1)alamin transport via ABC system (periplasm) (rxn08192_c0), EC 3.6.3.33
   Cbl [extracellular space] + H2O [cytosol] + ATP [cytosol] => Cbl [cytosol] + ADP [cytosol] + Phosphate [cytosol] + H+ [cytosol]
   Genes: CDC50684.1 or CDC50685.1 or CDC50683.1

26. ATP phosphohydrolase (glycerol-3-phosphate-importing) (rxn05158_c0), EC 3.6.3.20, 7.6.2.j
   Glycerol-3-phosphate [extracellular space] + H2O [cytosol] + ATP [cytosol] => ADP [cytosol] + Phosphate [cytosol] + H+ [cytosol] + Glycerol-3-phosphate [cytosol]
   Genes: CDC49409.1 or CDC49416.1

27. Na+/glutamate symport (rxn05298_c0)
   L-Glutamate [extracellular space] + Na+ [extracellular space] <=> Na+ [cytosol] + L-Glutamate [cytosol]
   Genes: CDC48659.1 or CDC49461.1 or CDC49677.1 or CDC45988.1

28. Branched chain amino acid:H+ symporter (Leucine) (rxn05243_c0)
   L-Leucine [extracellular space] + H+ [extracellular space] <=> L-Leucine [cytosol] + H+ [cytosol]
   Genes: CDC46715.1

29. chromate transport out via proton antiport (rxn05526_c0), EC 2.A.51.-.-
   chromate [cytosol] + H+ [extracellular space] <=> chromate [extracellular space] + H+ [cytosol]
   Genes: CDC49111.1 or CDC50464.1 or CDC49192.1 or CDC50465.1 or CDC49110.1 or CDC49193.1

30. oligopeptide-transporting ATPase (rxn05539_c0), EC 3.6.3.23, 3.A.1.5.-
   Cys-Gly [extracellular space] + H2O [cytosol] + ATP [cytosol] => Cys-Gly [cytosol] + ADP [cytosol] + Phosphate [cytosol] + H+ [cytosol]
   Genes: CDC47381.1 or CDC50309.1 or CDC50303.1 or CDC49719.1 or CDC50180.1 or CDC44693.1 or CDC50307.1 or CDC44391.1 or CDC50566.1 or CDC46281.1 or CDC47379.1 or CDC50308.1 or CDC50365.1 or CDC50543.1 or CDC50565.1 or CDC50184.1 or CDC48255.1 or CDC50192.1 or CDC49861.1 or CDC44395.1 or CDC50541.1

31. arginine/ornithine antiporter (periplasm) (rxn08153_c0)
   L-Arginine [extracellular space] + Ornithine [cytosol] <=> Ornithine [extracellular space] + L-Arginine [cytosol]
   Genes: CDC47553.1 or CDC48770.1 or CDC48040.1

32. nickel transport via ABC system (rxn05174_c0), EC 3.6.3.24, 7.2.2.i
   Ni2+ [extracellular space] + H2O [cytosol] + ATP [cytosol] => Ni2+ [cytosol] + ADP [cytosol] + Phosphate [cytosol] + H+ [cytosol]
   Genes: CDC44680.1 or CDC44685.1 or CDC44688.1 or CDC44682.1 or CDC50567.1 or CDC44392.1 or CDC47380.1

33. potassium irreversible transport via proton symporter (rxn05595_c0), EC 2.A.37.-.-
   K+ [extracellular space] + H+ [extracellular space] <=> K+ [cytosol] + H+ [cytosol]
   Genes: CDC46645.1 or CDC46647.1

34. oligopeptide-transporting ATPase (rxn05535_c0), EC 3.6.3.23, 3.A.1.5.-
   Gly-Met [extracellular space] + H2O [cytosol] + ATP [cytosol] => Gly-Met [cytosol] + ADP [cytosol] + Phosphate [cytosol] + H+ [cytosol]
   Genes: CDC49719.1 or CDC50180.1 or CDC47381.1 or CDC50309.1 or CDC50303.1 or CDC50365.1 or CDC50543.1 or CDC50565.1 or CDC50184.1 or CDC48255.1 or CDC50192.1 or CDC49861.1 or CDC44395.1 or CDC50541.1

35. phosphate-transporting ATPase (rxn05145_c0), EC 3.6.3.27, 3.A.1.7.-, 7.3.2.1
   Phosphate [extracellular space] + H2O [cytosol] + ATP [cytosol] => ADP [cytosol] + 2 Phosphate [cytosol] + H+ [cytosol]
   Genes: CDC48819.1 or CDC45191.1 or CDC48818.1 or CDC45192.1 or CDC45188.1 or CDC48821.1 or CDC47419.1 or CDC48820.1 or CDC45189.1

36. nonpolar-amino-acid-transporting ATPase (rxn05219_c0), EC 3.6.3.22
   L-Methionine [extracellular space] + H2O [cytosol] + ATP [cytosol] => L-Methionine [cytosol] + ADP [cytosol] + Phosphate [cytosol] + H+ [cytosol]
   Genes: CDC44781.1 or CDC50315.1 or ((CDC44778.1 or CDC44779.1 or CDC50316.1) and (CDC44777.1 or CDC50317.1))

37. Transport of citrate, extracellular (rxn05211_c0), EC 2.A.1.6.-
   Citrate [extracellular space] + H+ [extracellular space] <=> Citrate [cytosol] + H+ [cytosol]
   Genes: CDC47450.1 or CDC49832.1 or CDC50430.1 or CDC50381.1

38. zinc transport via ABC system (rxn05150_c0), EC 3.A.1.15.-, 7.2.2.s
   Zn2+ [extracellular space] + H2O [cytosol] + ATP [cytosol] => Zn2+ [cytosol] + ADP [cytosol] + Phosphate [cytosol] + H+ [cytosol]
   Genes: CDC46455.1 or CDC46458.1 or CDC46456.1

39. oligopeptide-transporting ATPase (rxn05533_c0), EC 3.6.3.23, 3.A.1.5.-
   ala-L-asp-L [extracellular space] + H2O [cytosol] + ATP [cytosol] => ala-L-asp-L [cytosol] + ADP [cytosol] + Phosphate [cytosol] + H+ [cytosol]
   Genes: CDC49719.1 or CDC50180.1 or CDC47381.1 or CDC50309.1 or CDC50303.1 or CDC50365.1 or CDC50543.1 or CDC50565.1 or CDC50184.1 or CDC48255.1 or CDC50192.1 or CDC49861.1 or CDC44395.1 or CDC50541.1

40. Branched chain amino acid:H+ symporter (Isoleucine) (rxn05244_c0)
   L-Isoleucine [extracellular space] + H+ [extracellular space] <=> H+ [cytosol] + L-Isoleucine [cytosol]
   Genes: CDC46715.1

41. ATP phosphohydrolase (taurine-importing) (rxn05172_c0), EC 3.6.3.36, 3.A.1.17.-
   Taurine [extracellular space] + H2O [cytosol] + ATP [cytosol] => Taurine [cytosol] + ADP [cytosol] + Phosphate [cytosol] + H+ [cytosol]
   Genes: CDC44943.1

42. Gly-Phe ABC transporters (rxn12850_c0), EC 3.A.1.5.-
   Gly-Phe [extracellular space] + H2O [cytosol] + ATP [cytosol] => ADP [cytosol] + Phosphate [cytosol] + H+ [cytosol] + Gly-Phe [cytosol]
   Genes: CDC49719.1 or CDC50180.1 or CDC47381.1 or CDC50309.1 or CDC50303.1 or CDC50365.1 or CDC50543.1 or CDC50565.1 or CDC50184.1 or CDC48255.1 or CDC50192.1 or CDC49861.1 or CDC44395.1 or CDC50541.1

43. spermidine transport via ABC system (rxn05175_c0), EC 3.6.3.31
   Spermidine [extracellular space] + H2O [cytosol] + ATP [cytosol] => Spermidine [cytosol] + ADP [cytosol] + Phosphate [cytosol] + H+ [cytosol]
   Genes: (CDC48942.1 and CDC50204.1) or CDC50206.1

44. ferrichrome transport via ABC system (rxn05188_c0)
   Ferrichrome [extracellular space] + H2O [cytosol] + ATP [cytosol] => Ferrichrome [cytosol] + ADP [cytosol] + Phosphate [cytosol] + H+ [cytosol]
   Genes: CDC50358.1 and CDC50357.1 and CDC50355.1

45. D-methionine transport via ABC system (rxn05183_c0), EC 7.4.2.j
   D-Methionine [extracellular space] + H2O [cytosol] + ATP [cytosol] => D-Methionine [cytosol] + ADP [cytosol] + Phosphate [cytosol] + H+ [cytosol]
   Genes: (CDC44778.1 or CDC44779.1 or CDC50316.1) and (CDC44777.1 or CDC50317.1)

46. L-alanine transport in via proton symport (rxn05496_c0)
   L-Alanine [extracellular space] + H+ [extracellular space] <=> L-Alanine [cytosol] + H+ [cytosol]
   Genes: CDC46705.1

47. Alanine-Sodium symporter (rxn05215_c0)
   L-Alanine [extracellular space] + Na+ [extracellular space] <=> L-Alanine [cytosol] + Na+ [cytosol]
   Genes: CDC46705.1

48. Gly-Cys ABC transporters (rxn12848_c0), EC 3.A.1.5.-
   Gly-Cys [extracellular space] + H2O [cytosol] + ATP [cytosol] => ADP [cytosol] + Phosphate [cytosol] + H+ [cytosol] + Gly-Cys [cytosol]
   Genes: CDC50658.1 or CDC50564.1 or CDC47378.1 or CDC50306.1 or CDC44390.1 or CDC46282.1 or CDC50538.1 or CDC46592.1 or CDC49858.1 or CDC50189.1 or CDC49718.1 or CDC46283.1 or CDC50188.1 or CDC50563.1 or CDC50305.1 or CDC49720.1 or CDC50657.1 or CDC44389.1 or CDC47377.1 or CDC49857.1 or CDC50537.1 or CDC49856.1 or CDC46594.1 or CDC49719.1 or CDC50180.1 or CDC47381.1 or CDC50309.1 or CDC50303.1 or CDC50365.1 or CDC50543.1 or CDC50565.1 or CDC50184.1 or CDC48255.1 or CDC50192.1 or CDC49861.1 or CDC44395.1 or CDC50541.1

49. putrescine transport via ABC system (rxn05163_c0), EC 3.6.3.31
   Putrescine [extracellular space] + H2O [cytosol] + ATP [cytosol] => ADP [cytosol] + Phosphate [cytosol] + H+ [cytosol] + Putrescine [cytosol]
   Genes: (CDC48942.1 and CDC50204.1) or CDC50206.1

50. Xanthine ion-coupled transport (rxn05202_c0), EC 2.A.40.-.-
   XAN [extracellular space] + H+ [extracellular space] <=> H+ [cytosol] + XAN [cytosol]
   Genes: CDC50479.1 or CDC44726.1

51. oligopeptide-transporting ATPase (rxn05547_c0), EC 3.6.3.23, 3.A.1.5.-
   Gly-Gln [extracellular space] + H2O [cytosol] + ATP [cytosol] => ADP [cytosol] + Phosphate [cytosol] + H+ [cytosol] + Gly-Gln [cytosol]
   Genes: CDC49719.1 or CDC50180.1 or CDC47381.1 or CDC50309.1 or CDC50303.1 or CDC50365.1 or CDC50543.1 or CDC50565.1 or CDC50184.1 or CDC48255.1 or CDC50192.1 or CDC49861.1 or CDC44395.1 or CDC50541.1

52. riboflavin transport in via proton symport (rxn05645_c0)
   Riboflavin [extracellular space] + H+ [extracellular space] <=> H+ [cytosol] + Riboflavin [cytosol]
   Genes: CDC50577.1

53. Heme transport via ABC system (rxn05148_c0)
   Heme [extracellular space] + H2O [cytosol] + ATP [cytosol] => Heme [cytosol] + ADP [cytosol] + Phosphate [cytosol] + H+ [cytosol]
   Genes: CDC49712.1

54. D-alanine transport via proton symport (rxn05494_c0), EC 2.A.3.1.-
   D-Alanine [extracellular space] + H+ [extracellular space] <=> H+ [cytosol] + D-Alanine [cytosol]
   Genes: CDC46705.1

55. glycine transport in via sodium symport (periplasm) (rxn08661_c0)
   Glycine [extracellular space] + Na+ [extracellular space] <=> Glycine [cytosol] + Na+ [cytosol]
   Genes: CDC46775.1

56. K(+)-importing ATPase (rxn08762_c0), EC 3.6.3.10, 3.6.3.12, 7.2.2.d
   H2O [cytosol] + ATP [cytosol] + K+ [extracellular space] => ADP [cytosol] + Phosphate [cytosol] + H+ [cytosol] + K+ [cytosol]
   Genes: CDC49735.1 or CDC49736.1 or CDC49734.1

57. iron (II) transport via diffusion (extracellular to periplasm) (rxn08475_c0)
   Fe2+ [cytosol] <=> Fe2+ [extracellular space]
   Genes: CDC46643.1 or CDC50361.1 or CDC46641.1 or CDC45362.1 or CDC50644.1 or CDC45424.1

58. Maltose-ABC transport (rxn05170_c0), EC 3.6.3.18, 3.6.3.19, 3.A.1.1.-
   H2O [cytosol] + ATP [cytosol] + Maltose [extracellular space] => ADP [cytosol] + Phosphate [cytosol] + H+ [cytosol] + Maltose [cytosol]
   Genes: CDC50207.1 or CDC49411.1

59. Inorganic phosphate transporter (rxn05312_c0), EC 2.A.20.-.-
   Phosphate [cytosol] + H+ [cytosol] => Phosphate [extracellular space] + H+ [extracellular space]
   Genes: CDC49580.1

60. Gly-Try ABC transporters (rxn12851_c0), EC 3.A.1.5.-
   Gly-Tyr [extracellular space] + H2O [cytosol] + ATP [cytosol] => ADP [cytosol] + Phosphate [cytosol] + H+ [cytosol] + Gly-Tyr [cytosol]
   Genes: CDC49719.1 or CDC50180.1 or CDC47381.1 or CDC50309.1 or CDC50303.1 or CDC50365.1 or CDC50543.1 or CDC50565.1 or CDC50184.1 or CDC48255.1 or CDC50192.1 or CDC49861.1 or CDC44395.1 or CDC50541.1

61. Proton sodium antiport (rxn05209_c0)
   H+ [cytosol] + Na+ [extracellular space] <=> H+ [extracellular space] + Na+ [cytosol]
   Genes: (CDC46433.1 and (CDC48522.1 or CDC49724.1)) or CDC48522.1 or CDC49724.1

62. Glycine betaine transport via proton symport, reversible (rxn05579_c0), EC 2.A.1.6.-
   BET [extracellular space] + H+ [extracellular space] <=> BET [cytosol] + H+ [cytosol]
   Genes: CDC49459.1

63. L-methionine S-oxide transport via ABC system (rxn05613_c0)
   L-Methionine S-oxide [extracellular space] + H2O [cytosol] + ATP [cytosol] => ADP [cytosol] + Phosphate [cytosol] + H+ [cytosol] + L-Methionine S-oxide [cytosol]
   Genes: (CDC44778.1 or CDC44779.1 or CDC50316.1) and (CDC44777.1 or CDC50317.1)

64. Mercury (Hg+2) ABC transporter (periplasm) (rxn08715_c0)
   Hg2+ [cytosol] + H2O [cytosol] + ATP [cytosol] => Hg2+ [extracellular space] + ADP [cytosol] + Phosphate [cytosol] + H+ [cytosol]
   Genes: CDC46474.1 or CDC50525.1 or CDC50526.1 or CDC47721.1 or CDC45372.1

65. oligopeptide-transporting ATPase (rxn05544_c0), EC 3.6.3.23, 3.A.1.5.-
   Ala-Leu [extracellular space] + H2O [cytosol] + ATP [cytosol] => ADP [cytosol] + Phosphate [cytosol] + H+ [cytosol] + Ala-Leu [cytosol]
   Genes: CDC49719.1 or CDC50180.1 or CDC47381.1 or CDC50309.1 or CDC50303.1 or CDC50365.1 or CDC50543.1 or CDC50565.1 or CDC50184.1 or CDC48255.1 or CDC50192.1 or CDC49861.1 or CDC44395.1 or CDC50541.1

66. nitrate-transporting ATPase (rxn05171_c0), EC 3.6.3.26, 7.3.2.e
   Nitrate [extracellular space] + H2O [cytosol] + ATP [cytosol] => Nitrate [cytosol] + ADP [cytosol] + Phosphate [cytosol] + H+ [cytosol]
   Genes: CDC44943.1

67. Nitrate reductase (Ubiquinol-8) (rxn10120_c0), EC 1.7.99.4
   H+ [extracellular space] + Nitrate [cytosol] + Ubiquinol-8 [cytosol] => H2O [cytosol] + Nitrite [cytosol] + Ubiquinone-8 [cytosol]

68. oligopeptide-transporting ATPase (rxn05537_c0), EC 3.6.3.23
   gly-asp-L [extracellular space] + H2O [cytosol] + ATP [cytosol] => ADP [cytosol] + Phosphate [cytosol] + H+ [cytosol] + gly-asp-L [cytosol]
   Genes: CDC49719.1 or CDC50180.1 or CDC47381.1 or CDC50309.1 or CDC50303.1 or CDC50365.1 or CDC50543.1 or CDC50565.1 or CDC50184.1 or CDC48255.1 or CDC50192.1 or CDC49861.1 or CDC44395.1 or CDC50541.1

69. phosphate transport in/out via three Na+ symporter (rxn05313_c0), EC 2.A.58.-.-
   Phosphate [extracellular space] + 3 Na+ [extracellular space] <=> Phosphate [cytosol] + 3 Na+ [cytosol]
   Genes: CDC44823.1

70. Dipeptide transport via ABC system (gly-pro-L) (rxn05538_c0), EC 3.A.1.5.-
   gly-pro-L [extracellular space] + H2O [cytosol] + ATP [cytosol] => ADP [cytosol] + Phosphate [cytosol] + H+ [cytosol] + gly-pro-L [cytosol]
   Genes: CDC49719.1 or CDC50180.1 or CDC47381.1 or CDC50309.1 or CDC50303.1 or CDC50365.1 or CDC50543.1 or CDC50565.1 or CDC50184.1 or CDC48255.1 or CDC50192.1 or CDC49861.1 or CDC44395.1 or CDC50541.1

71. Gly-Leu ABC transporters (rxn12849_c0), EC 3.A.1.5.-
   Gly-Leu [extracellular space] + H2O [cytosol] + ATP [cytosol] => ADP [cytosol] + Phosphate [cytosol] + H+ [cytosol] + Gly-Leu [cytosol]
   Genes: CDC49719.1 or CDC50180.1 or CDC47381.1 or CDC50309.1 or CDC50303.1 or CDC50365.1 or CDC50543.1 or CDC50565.1 or CDC50184.1 or CDC48255.1 or CDC50192.1 or CDC49861.1 or CDC44395.1 or CDC50541.1

72. Biotin ABC transporter (rxn05223_c0)
   BIOT [extracellular space] + H2O [cytosol] + ATP [cytosol] => ADP [cytosol] + Phosphate [cytosol] + H+ [cytosol] + BIOT [cytosol]
   Genes: CDC46975.1 or CDC47334.1

73. Vitamin ABC transport (rxn05187_c0)
   Vitamin B12 [extracellular space] + H2O [cytosol] + ATP [cytosol] => Vitamin B12 [cytosol] + ADP [cytosol] + Phosphate [cytosol] + H+ [cytosol]
   Genes: CDC50685.1 or CDC50684.1 or CDC50683.1

74. Dipeptide transport via ABC system (gly-glu) (rxn05534_c0)
   gly-glu-L [extracellular space] + H2O [cytosol] + ATP [cytosol] => ADP [cytosol] + Phosphate [cytosol] + H+ [cytosol] + gly-glu-L [cytosol]
   Genes: CDC49719.1 or CDC50180.1 or CDC47381.1 or CDC50309.1 or CDC50303.1 or CDC50365.1 or CDC50543.1 or CDC50565.1 or CDC50184.1 or CDC48255.1 or CDC50192.1 or CDC49861.1 or CDC44395.1 or CDC50541.1

75. L-valine transport in via proton symport (rxn05669_c0)
   L-Valine [extracellular space] + H+ [extracellular space] <=> H+ [cytosol] + L-Valine [cytosol]
   Genes: CDC46715.1

76. oligopeptide-transporting ATPase (rxn05540_c0), EC 3.6.3.23, 3.A.1.5.-
   Ala-Gln [extracellular space] + H2O [cytosol] + ATP [cytosol] => ADP [cytosol] + Phosphate [cytosol] + H+ [cytosol] + Ala-Gln [cytosol]
   Genes: CDC49719.1 or CDC50180.1 or CDC47381.1 or CDC50309.1 or CDC50303.1 or CDC50365.1 or CDC50543.1 or CDC50565.1 or CDC50184.1 or CDC48255.1 or CDC50192.1 or CDC49861.1 or CDC44395.1 or CDC50541.1

77. Uracil permease (rxn05197_c0), EC 2.A.40.-.-
   Uracil [extracellular space] + H+ [extracellular space] <=> H+ [cytosol] + Uracil [cytosol]
   Genes: CDC50709.1 or CDC50709.1 or CDC44726.1

78. Dipeptide transport via ABC system (met-ala) (rxn05536_c0), EC 3.A.1.5.-
   met-L-ala-L [extracellular space] + H2O [cytosol] + ATP [cytosol] => ADP [cytosol] + Phosphate [cytosol] + H+ [cytosol] + met-L-ala-L [cytosol]
   Genes: CDC49719.1 or CDC50180.1 or CDC47381.1 or CDC50309.1 or CDC50303.1 or CDC50365.1 or CDC50543.1 or CDC50565.1 or CDC50184.1 or CDC48255.1 or CDC50192.1 or CDC49861.1 or CDC44395.1 or CDC50541.1

79. Dipeptide transport via ABC system (gly-asn) (rxn05546_c0), EC 3.A.1.5.-
   gly-asn-L [extracellular space] + H2O [cytosol] + ATP [cytosol] => gly-asn-L [cytosol] + ADP [cytosol] + Phosphate [cytosol] + H+ [cytosol]
   Genes: CDC49719.1 or CDC50180.1 or CDC47381.1 or CDC50309.1 or CDC50303.1 or CDC50365.1 or CDC50543.1 or CDC50565.1 or CDC50184.1 or CDC48255.1 or CDC50192.1 or CDC49861.1 or CDC44395.1 or CDC50541.1

80. oligopeptide-transporting ATPase (rxn05543_c0), EC 3.6.3.23, 3.A.1.5.-
   Ala-His [extracellular space] + H2O [cytosol] + ATP [cytosol] => ADP [cytosol] + Phosphate [cytosol] + H+ [cytosol] + Ala-His [cytosol]
   Genes: CDC49719.1 or CDC50180.1 or CDC47381.1 or CDC50309.1 or CDC50303.1 or CDC50365.1 or CDC50543.1 or CDC50565.1 or CDC50184.1 or CDC48255.1 or CDC50192.1 or CDC49861.1 or CDC44395.1 or CDC50541.1

81. Maltose permease MAL31 (rxn05605_c0), EC 2.A.56.-.-
   L-Malate [extracellular space] + H+ [extracellular space] <=> H+ [cytosol] + L-Malate [cytosol]
   Genes: CDC47450.1

82. Reduced glutathione via ABC system (periplasm) (rxn08676_c0), EC 7.4.2.i
   GSH [extracellular space] + H2O [cytosol] + ATP [cytosol] => ADP [cytosol] + Phosphate [cytosol] + GSH [cytosol] + H+ [cytosol]
   Genes: CDC46280.1

83. Adenosylcobalamin transport via ABC system (periplasm) (rxn08070_c0), EC 3.6.3.33
   Calomide [extracellular space] + H2O [cytosol] + ATP [cytosol] => ADP [cytosol] + Phosphate [cytosol] + H+ [cytosol] + Calomide [cytosol]
   Genes: CDC50685.1 or CDC50684.1 or CDC50683.1

84. D-alanyl-D-alanine (DalaDala) transport via ABC system (periplasm) (rxn08098_c0), EC 3.6.3.23
   Ala-Ala [extracellular space] + H2O [cytosol] + ATP [cytosol] => ADP [cytosol] + Phosphate [cytosol] + H+ [cytosol] + Ala-Ala [cytosol]
   Genes: CDC47381.1 or CDC50309.1 or CDC50303.1 or CDC44693.1 or CDC50307.1 or CDC44391.1 or CDC50566.1 or CDC46281.1 or CDC47379.1 or CDC50308.1

85. H2Ot5 (rxn05319_c0)
   H2O [cytosol] => H2O [extracellular space]

86. Mg2+-importing ATPase (rxn08924_c0), EC 3.6.3.2, 7.2.2.m
   Mg [extracellular space] + H2O [cytosol] + ATP [cytosol] => Mg [cytosol] + ADP [cytosol] + Phosphate [cytosol] + H+ [cytosol]

87. ATP phosphohydrolase (ferric-ion-transporting) (rxn05195_c0), EC 3.6.3.30, 7.2.2.e
   fe3 [extracellular space] + H2O [cytosol] + ATP [cytosol] => fe3 [cytosol] + ADP [cytosol] + Phosphate [cytosol] + H+ [cytosol]

88. CO2 transporter via diffusion (rxn05467_c0)
   CO2 [extracellular space] <=> CO2 [cytosol]

89. 4-Hydroxybenzoate transport via proton symport (rxn12549_c0)
   H+ [extracellular space] + 4-Hydroxybenzoate [extracellular space] => 4-Hydroxybenzoate [cytosol] + H+ [cytosol]

90. CoA transporter (rxn10832_c0)
   CoA [extracellular space] => CoA [cytosol]

91. calcium transport in/out via proton antiporter (rxn05514_c0), EC 2.A.19.-.-
   Ca2+ [extracellular space] + H+ [cytosol] => Ca2+ [cytosol] + H+ [extracellular space]

92. NMN permease (periplasm) (rxn08995_c0)
   Nicotinamide ribonucleotide [extracellular space] => Nicotinamide ribonucleotide [cytosol]

93. Transport of 7,8-diaminononanoate, extracellular (rxn09689_c0)
   7-8-Diaminononanoate [cytosol] + H+ [cytosol] => H+ [extracellular space] + 7-8-Diaminononanoate [extracellular space]

94. Transport of deoxyadenosine, extracellular (rxn05317_c0)
   H+ [extracellular space] + Deoxyadenosine [extracellular space] => H+ [cytosol] + Deoxyadenosine [cytosol]

95. dTTP reversible uniport (rxn09686_c0)
   TTP [extracellular space] => TTP [cytosol]

96. Thiamine transporter (rxn09657_c0)
   H+ [extracellular space] + Thiamin [extracellular space] => H+ [cytosol] + Thiamin [cytosol]

97. L-tryptophan transport in via proton symport (rxn05663_c0), EC 2.A.3.1.-
   L-Tryptophan [extracellular space] + H+ [extracellular space] => L-Tryptophan [cytosol] + H+ [cytosol]

98. NADP transporter (rxn13360_c0)
   NADP [extracellular space] => NADP [cytosol]

99. manganese transport in via proton symport (rxn05618_c0), EC 2.A.55.-.-
   Mn2+ [extracellular space] + H+ [extracellular space] => Mn2+ [cytosol] + H+ [cytosol]

100. cobalt (Co+2) transport via diffusion (extracellular to periplasm) (rxn08241_c0)
   Co2+ [extracellular space] => Co2+ [cytosol]

101. Transport of 8-amino-7-oxononanoate, extracellular (rxn09701_c0)
   H+ [extracellular space] + 8-Amino-7-oxononanoate [extracellular space] => H+ [cytosol] + 8-Amino-7-oxononanoate [cytosol]

102. Dinucleoside transport (dATP) (rxn12647_c0)
   dATP [extracellular space] => dATP [cytosol]

103. folate transport via proton simport (rxn05255_c0)
   H+ [extracellular space] + Folate [extracellular space] => H+ [cytosol] + Folate [cytosol]

104. 1,2 diacylglycerol transport via flipping (periplasm to cytoplasm, n-C18:0) (rxn07917_c0)
   1,2-Diacyl-sn-glycerol dioctadecanoyl [extracellular space] => 1,2-Diacyl-sn-glycerol dioctadecanoyl [cytosol]

105. Fructoselysine transport via proton symport (periplasm) (rxn08533_c0)
   H+ [extracellular space] + fructoselysine [extracellular space] => H+ [cytosol] + fructoselysine [cytosol]

106. Chloride/proton antiport (rxn08233_c0)
   H+ [cytosol] + 2 Cl- [extracellular space] => H+ [extracellular space] + 2 Cl- [cytosol]

107. magnesium (Mg+2) transport in/out via proton antiport (periplasm) (rxn08921_c0)
   2 H+ [cytosol] + Mg [extracellular space] => 2 H+ [extracellular space] + Mg [cytosol]

108. TRANS-RXNBWI-115525 (rxn29260_c0)
   H+ [cytosol] + fe3 [extracellular space] => H+ [extracellular space] + fe3 [cytosol]

109. Copper transport via ABC system (rxn10481_c0)
   Cu2+ [extracellular space] + H2O [cytosol] + ATP [cytosol] => Cu2+ [cytosol] + ADP [cytosol] + Phosphate [cytosol] + H+ [cytosol]
   Genes: CDC46474.1 or CDC50525.1 or CDC50526.1 or CDC47721.1 or CDC45372.1

110. Copper-transporting ATPase (rxn05528_c0), EC 3.6.3.-, 3.6.3.4, 3.A.3.-.-
   H2O [cytosol] + ATP [cytosol] + Cu2+ [cytosol] => ADP [cytosol] + Phosphate [cytosol] + Cu2+ [extracellular space] + H+ [cytosol]
   Genes: CDC46474.1 or CDC50525.1 or CDC50526.1 or CDC47721.1 or CDC45372.1

111. cytochrome-aa oxidase (2 protons translocated) (rxn14424_c0)
   cytochrome-aa-red [cytosol] + 0.5 O2 [cytosol] + 4 H+ [cytosol] => cytochrome-aa-ox [cytosol] + H2O [cytosol] + 2 H+ [extracellular space]

112. cytochrome-aa reductase (menaquinol: 2 protons) (rxn14423_c0)
   Menaquinol 8 [cytosol] + cytochrome-aa-ox [cytosol] => 2 H+ [extracellular space] + Menaquinone 8 [cytosol] + cytochrome-aa-red [cytosol]